5C01 (sirno/niche_expansion_data): Alanine and Aspartate Metabolism
Organism: an organism or community that the file does not name
4 reactions and 10 genes.
The model file names no subsystems; reactions are grouped by the subsystem or pathway that their identifiers have in BiGG, VMH, KEGG or MetaCyc, so a group may be only a fragment of its pathway.

- L-Alanine <=> D-Alanine in the cytosol. Alanine racemase (EC 5.1.1.1), encoded by SEED_fig_1060_9_peg_3726 or SEED_fig_1060_9_peg_4667.
- 2-Oxoglutarate + L-Alanine <=> L-Glutamate + Pyruvate in the cytosol. L-alanine transaminase (EC 2.6.1.2), encoded by SEED_fig_1060_9_peg_2826.
- 2-Oxoglutarate + L-Aspartate <=> L-Glutamate + Oxaloacetate in the cytosol. Aspartate transaminase (EC 2.6.1.1), encoded by SEED_fig_1060_9_peg_1960 or SEED_fig_1060_9_peg_3039 or SEED_fig_1060_9_peg_3439 or SEED_fig_1060_9_peg_46 or SEED_fig_1060_9_peg_879 or SEED_fig_1060_9_peg_991.
- L-Alanine + Oxaloacetate <=> L-Aspartate + Pyruvate in the cytosol. E L-alanine-alpha-keto acid aminotransferase (EC 2.6.1.12), encoded by SEED_fig_1060_9_peg_2860.

Genes: SEED_fig_1060_9_peg_3726, SEED_fig_1060_9_peg_4667, SEED_fig_1060_9_peg_2826, SEED_fig_1060_9_peg_1960, SEED_fig_1060_9_peg_3039, SEED_fig_1060_9_peg_3439, SEED_fig_1060_9_peg_46, SEED_fig_1060_9_peg_879, SEED_fig_1060_9_peg_991, SEED_fig_1060_9_peg_2860